ecModel_batch (SysBioChalmers/EnzymeConstrained_humanModels): Carnitine shuttle (cytosolic) (part 1 of 2)
Organism: Homo sapiens
442 reactions and 3 genes.

reaction | equation | compartment | EC | gene rule | PMID
HMR_3521 | 4(R),8-dimethyl-nonanoyl-CoA + L-carnitine -> 4,8-dimethylnonanoylcarnitine + CoA | cytosol | - | - | -
(reversible) | 4,8-dimethylnonanoylcarnitine + CoA -> 4(R),8-dimethyl-nonanoyl-CoA + L-carnitine | cytosol | - | - | -
(arm) | butyryl-CoA + L-carnitine -> pmet_HMR_0159 | cytosol | - | CPT1A or CPT1C or CPT1B | -
(No1) | pmet_HMR_0159 [cytosol] + 0.0057438 prot_P50416 [extracellular] -> CoA [cytosol] + O-butanoylcarnitine [cytosol] | several | - | CPT1A | -
(reversible) (arm) | CoA + O-butanoylcarnitine -> pmet_HMR_0159_REV | cytosol | - | CPT1A or CPT1C or CPT1B | -
(reversible) (No1) | 0.0057438 prot_P50416 [extracellular] + pmet_HMR_0159_REV [cytosol] -> butyryl-CoA [cytosol] + L-carnitine [cytosol] | several | - | CPT1A | -
(arm) | (9E)-tetradecenoyl-CoA + L-carnitine -> pmet_HMR_2611 | cytosol | - | CPT1A or CPT1C or CPT1B | -
(No1) | 0.0057438 prot_P50416 [extracellular] + pmet_HMR_2611 [cytosol] -> CoA [cytosol] + tetradecenoylcarnitine(5) [cytosol] | several | - | CPT1A | -
(reversible) (arm) | CoA + tetradecenoylcarnitine(5) -> pmet_HMR_2611_REV | cytosol | - | CPT1A or CPT1C or CPT1B | -
(reversible) (No1) | 0.0057438 prot_P50416 [extracellular] + pmet_HMR_2611_REV [cytosol] -> (9E)-tetradecenoyl-CoA [cytosol] + L-carnitine [cytosol] | several | - | CPT1A | -
(arm) | (7Z)-tetradecenoyl-CoA + L-carnitine -> pmet_HMR_2614 | cytosol | - | CPT1A or CPT1C or CPT1B | -
(No1) | 0.0057438 prot_P50416 [extracellular] + pmet_HMR_2614 [cytosol] -> CoA [cytosol] + tetradecenoylcarnitine(7) [cytosol] | several | - | CPT1A | -
(reversible) (arm) | CoA + tetradecenoylcarnitine(7) -> pmet_HMR_2614_REV | cytosol | - | CPT1A or CPT1C or CPT1B | -
(reversible) (No1) | 0.0057438 prot_P50416 [extracellular] + pmet_HMR_2614_REV [cytosol] -> (7Z)-tetradecenoyl-CoA [cytosol] + L-carnitine [cytosol] | several | - | CPT1A | -
(arm) | 5-tetradecenoyl-CoA + L-carnitine -> pmet_HMR_2620 | cytosol | - | CPT1A or CPT1C or CPT1B | -
(No1) | 0.0057438 prot_P50416 [extracellular] + pmet_HMR_2620 [cytosol] -> CoA [cytosol] + tetradecenoylcarnitine(9) [cytosol] | several | - | CPT1A | -
(reversible) (arm) | CoA + tetradecenoylcarnitine(9) -> pmet_HMR_2620_REV | cytosol | - | CPT1A or CPT1C or CPT1B | -
(reversible) (No1) | 0.0057438 prot_P50416 [extracellular] + pmet_HMR_2620_REV [cytosol] -> 5-tetradecenoyl-CoA [cytosol] + L-carnitine [cytosol] | several | - | CPT1A | -
(arm) | 7-hexadecenoyl-CoA + L-carnitine -> pmet_HMR_2633 | cytosol | - | CPT1A or CPT1C or CPT1B | -
(No1) | 0.0057438 prot_P50416 [extracellular] + pmet_HMR_2633 [cytosol] -> CoA [cytosol] + hexadecenoylcarnitine(9) [cytosol] | several | - | CPT1A | -
(reversible) (arm) | CoA + hexadecenoylcarnitine(9) -> pmet_HMR_2633_REV | cytosol | - | CPT1A or CPT1C or CPT1B | -
(reversible) (No1) | 0.0057438 prot_P50416 [extracellular] + pmet_HMR_2633_REV [cytosol] -> 7-hexadecenoyl-CoA [cytosol] + L-carnitine [cytosol] | several | - | CPT1A | -
(arm) | (10Z)-heptadecenoyl-CoA + L-carnitine -> pmet_HMR_2648 | cytosol | - | CPT1A or CPT1C or CPT1B | -
(No1) | 0.0057438 prot_P50416 [extracellular] + pmet_HMR_2648 [cytosol] -> CoA [cytosol] + heptadecenoylcarnitine(7) [cytosol] | several | - | CPT1A | -
(reversible) (arm) | CoA + heptadecenoylcarnitine(7) -> pmet_HMR_2648_REV | cytosol | - | CPT1A or CPT1C or CPT1B | -
(reversible) (No1) | 0.0057438 prot_P50416 [extracellular] + pmet_HMR_2648_REV [cytosol] -> (10Z)-heptadecenoyl-CoA [cytosol] + L-carnitine [cytosol] | several | - | CPT1A | -
(arm) | 9-heptadecenoyl-CoA + L-carnitine -> pmet_HMR_2651 | cytosol | - | CPT1A or CPT1C or CPT1B | -
(No1) | 0.0057438 prot_P50416 [extracellular] + pmet_HMR_2651 [cytosol] -> CoA [cytosol] + heptadecenoylcarnitine(8) [cytosol] | several | - | CPT1A | -
(reversible) (arm) | CoA + heptadecenoylcarnitine(8) -> pmet_HMR_2651_REV | cytosol | - | CPT1A or CPT1C or CPT1B | -
(reversible) (No1) | 0.0057438 prot_P50416 [extracellular] + pmet_HMR_2651_REV [cytosol] -> 9-heptadecenoyl-CoA [cytosol] + L-carnitine [cytosol] | several | - | CPT1A | -
(arm) | (13Z)-octadecenoyl-CoA + L-carnitine -> pmet_HMR_2657 | cytosol | - | CPT1A or CPT1C or CPT1B | -
(No1) | 0.0057438 prot_P50416 [extracellular] + pmet_HMR_2657 [cytosol] -> CoA [cytosol] + octadecenoylcarnitine(5) [cytosol] | several | - | CPT1A | -
(reversible) (arm) | CoA + octadecenoylcarnitine(5) -> pmet_HMR_2657_REV | cytosol | - | CPT1A or CPT1C or CPT1B | -
(reversible) (No1) | 0.0057438 prot_P50416 [extracellular] + pmet_HMR_2657_REV [cytosol] -> (13Z)-octadecenoyl-CoA [cytosol] + L-carnitine [cytosol] | several | - | CPT1A | -
(arm) | (9E)-octadecenoyl-CoA + L-carnitine -> pmet_HMR_2666 | cytosol | - | CPT1A or CPT1C or CPT1B | -
(No1) | 0.0057438 prot_P50416 [extracellular] + pmet_HMR_2666 [cytosol] -> (9E)-octadecenoylcarnitine [cytosol] + CoA [cytosol] | several | - | CPT1A | -
(reversible) (arm) | (9E)-octadecenoylcarnitine + CoA -> pmet_HMR_2666_REV | cytosol | - | CPT1A or CPT1C or CPT1B | -
(reversible) (No1) | 0.0057438 prot_P50416 [extracellular] + pmet_HMR_2666_REV [cytosol] -> (9E)-octadecenoyl-CoA [cytosol] + L-carnitine [cytosol] | several | - | CPT1A | -
(arm) | (7Z)-octadecenoyl-CoA + L-carnitine -> pmet_HMR_2669 | cytosol | - | CPT1A or CPT1C or CPT1B | -
(No1) | 0.0057438 prot_P50416 [extracellular] + pmet_HMR_2669 [cytosol] -> CoA [cytosol] + octadecenoylcarnitine(11) [cytosol] | several | - | CPT1A | -
(reversible) (arm) | CoA + octadecenoylcarnitine(11) -> pmet_HMR_2669_REV | cytosol | - | CPT1A or CPT1C or CPT1B | -
(reversible) (No1) | 0.0057438 prot_P50416 [extracellular] + pmet_HMR_2669_REV [cytosol] -> (7Z)-octadecenoyl-CoA [cytosol] + L-carnitine [cytosol] | several | - | CPT1A | -
(arm) | (6Z,9Z)-octadecadienoyl-CoA + L-carnitine -> pmet_HMR_2672 | cytosol | - | CPT1A or CPT1C or CPT1B | -
(No1) | 0.0057438 prot_P50416 [extracellular] + pmet_HMR_2672 [cytosol] -> (6Z,9Z)-octadecadienoylcarnitine [cytosol] + CoA [cytosol] | several | - | CPT1A | -
(reversible) (arm) | (6Z,9Z)-octadecadienoylcarnitine + CoA -> pmet_HMR_2672_REV | cytosol | - | CPT1A or CPT1C or CPT1B | -
(reversible) (No1) | 0.0057438 prot_P50416 [extracellular] + pmet_HMR_2672_REV [cytosol] -> (6Z,9Z)-octadecadienoyl-CoA [cytosol] + L-carnitine [cytosol] | several | - | CPT1A | -
(arm) | (13Z)-eicosenoyl-CoA + L-carnitine -> pmet_HMR_2681 | cytosol | - | CPT1A or CPT1C or CPT1B | -
(No1) | 0.0057438 prot_P50416 [extracellular] + pmet_HMR_2681 [cytosol] -> CoA [cytosol] + eicosenoylcarnitine(7) [cytosol] | several | - | CPT1A | -
(reversible) (arm) | CoA + eicosenoylcarnitine(7) -> pmet_HMR_2681_REV | cytosol | - | CPT1A or CPT1C or CPT1B | -
(reversible) (No1) | 0.0057438 prot_P50416 [extracellular] + pmet_HMR_2681_REV [cytosol] -> (13Z)-eicosenoyl-CoA [cytosol] + L-carnitine [cytosol] | several | - | CPT1A | -
(arm) | (11Z)-eicosenoyl-CoA + L-carnitine -> pmet_HMR_2684 | cytosol | - | CPT1A or CPT1C or CPT1B | -
(No1) | 0.0057438 prot_P50416 [extracellular] + pmet_HMR_2684 [cytosol] -> CoA [cytosol] + eicosenoylcarnitine(9) [cytosol] | several | - | CPT1A | -
(reversible) (arm) | CoA + eicosenoylcarnitine(9) -> pmet_HMR_2684_REV | cytosol | - | CPT1A or CPT1C or CPT1B | -
(reversible) (No1) | 0.0057438 prot_P50416 [extracellular] + pmet_HMR_2684_REV [cytosol] -> (11Z)-eicosenoyl-CoA [cytosol] + L-carnitine [cytosol] | several | - | CPT1A | -
(arm) | 9-eicosenoyl-CoA + L-carnitine -> pmet_HMR_2687 | cytosol | - | CPT1A or CPT1C or CPT1B | -
(No1) | 0.0057438 prot_P50416 [extracellular] + pmet_HMR_2687 [cytosol] -> CoA [cytosol] + eicosenoylcarnitine(11) [cytosol] | several | - | CPT1A | -
(reversible) (arm) | CoA + eicosenoylcarnitine(11) -> pmet_HMR_2687_REV | cytosol | - | CPT1A or CPT1C or CPT1B | -
(reversible) (No1) | 0.0057438 prot_P50416 [extracellular] + pmet_HMR_2687_REV [cytosol] -> 9-eicosenoyl-CoA [cytosol] + L-carnitine [cytosol] | several | - | CPT1A | -
(arm) | (8Z,11Z)-eicosadienoyl-CoA + L-carnitine -> pmet_HMR_2690 | cytosol | - | CPT1A or CPT1C or CPT1B | -
(No1) | 0.0057438 prot_P50416 [extracellular] + pmet_HMR_2690 [cytosol] -> (8Z,11Z)-eicosadienoylcarnitine [cytosol] + CoA [cytosol] | several | - | CPT1A | -
(reversible) (arm) | (8Z,11Z)-eicosadienoylcarnitine + CoA -> pmet_HMR_2690_REV | cytosol | - | CPT1A or CPT1C or CPT1B | -
(reversible) (No1) | 0.0057438 prot_P50416 [extracellular] + pmet_HMR_2690_REV [cytosol] -> (8Z,11Z)-eicosadienoyl-CoA [cytosol] + L-carnitine [cytosol] | several | - | CPT1A | -
(arm) | (5Z,8Z,11Z)-eicosatrienoyl-CoA + L-carnitine -> pmet_HMR_2693 | cytosol | - | CPT1A or CPT1C or CPT1B | -
(No1) | 0.0057438 prot_P50416 [extracellular] + pmet_HMR_2693 [cytosol] -> (5Z,8Z,11Z)-eicosatrienoylcarnitine [cytosol] + CoA [cytosol] | several | - | CPT1A | -
(reversible) (arm) | (5Z,8Z,11Z)-eicosatrienoylcarnitine + CoA -> pmet_HMR_2693_REV | cytosol | - | CPT1A or CPT1C or CPT1B | -
(reversible) (No1) | 0.0057438 prot_P50416 [extracellular] + pmet_HMR_2693_REV [cytosol] -> (5Z,8Z,11Z)-eicosatrienoyl-CoA [cytosol] + L-carnitine [cytosol] | several | - | CPT1A | -
(arm) | (13Z)-docosenoyl-CoA + L-carnitine -> pmet_HMR_2705 | cytosol | - | CPT1A or CPT1C or CPT1B | -
(No1) | 0.0057438 prot_P50416 [extracellular] + pmet_HMR_2705 [cytosol] -> CoA [cytosol] + docosenoylcarnitine [cytosol] | several | - | CPT1A | -
(reversible) (arm) | CoA + docosenoylcarnitine -> pmet_HMR_2705_REV | cytosol | - | CPT1A or CPT1C or CPT1B | -
(reversible) (No1) | 0.0057438 prot_P50416 [extracellular] + pmet_HMR_2705_REV [cytosol] -> (13Z)-docosenoyl-CoA [cytosol] + L-carnitine [cytosol] | several | - | CPT1A | -
(arm) | (11Z)-docosenoyl-CoA + L-carnitine -> pmet_HMR_2708 | cytosol | - | CPT1A or CPT1C or CPT1B | -
(No1) | 0.0057438 prot_P50416 [extracellular] + pmet_HMR_2708 [cytosol] -> CoA [cytosol] + docosenoylcarnitine(11) [cytosol] | several | - | CPT1A | -
(reversible) (arm) | CoA + docosenoylcarnitine(11) -> pmet_HMR_2708_REV | cytosol | - | CPT1A or CPT1C or CPT1B | -
(reversible) (No1) | 0.0057438 prot_P50416 [extracellular] + pmet_HMR_2708_REV [cytosol] -> (11Z)-docosenoyl-CoA [cytosol] + L-carnitine [cytosol] | several | - | CPT1A | -
(arm) | (6Z,9Z,12Z,15Z)-octadecatetraenoyl-CoA + L-carnitine -> pmet_HMR_2714 | cytosol | - | CPT1A or CPT1C or CPT1B | -
(No1) | 0.0057438 prot_P50416 [extracellular] + pmet_HMR_2714 [cytosol] -> (6Z,9Z,12Z,15Z)-octadecatetraenoylcarnitine [cytosol] + CoA [cytosol] | several | - | CPT1A | -
(reversible) (arm) | (6Z,9Z,12Z,15Z)-octadecatetraenoylcarnitine + CoA -> pmet_HMR_2714_REV | cytosol | - | CPT1A or CPT1C or CPT1B | -
(reversible) (No1) | 0.0057438 prot_P50416 [extracellular] + pmet_HMR_2714_REV [cytosol] -> (6Z,9Z,12Z,15Z)-octadecatetraenoyl-CoA [cytosol] + L-carnitine [cytosol] | several | - | CPT1A | -
(arm) | (8Z,11Z,14Z,17Z)-eicosatetraenoyl-CoA + L-carnitine -> pmet_HMR_2717 | cytosol | - | CPT1A or CPT1C or CPT1B | -
(No1) | 0.0057438 prot_P50416 [extracellular] + pmet_HMR_2717 [cytosol] -> (8Z,11Z,14Z,17Z)-eicosatetraenoylcarnitine [cytosol] + CoA [cytosol] | several | - | CPT1A | -
(reversible) (arm) | (8Z,11Z,14Z,17Z)-eicosatetraenoylcarnitine + CoA -> pmet_HMR_2717_REV | cytosol | - | CPT1A or CPT1C or CPT1B | -
(reversible) (No1) | 0.0057438 prot_P50416 [extracellular] + pmet_HMR_2717_REV [cytosol] -> (8Z,11Z,14Z,17Z)-eicosatetraenoyl-CoA [cytosol] + L-carnitine [cytosol] | several | - | CPT1A | -
(arm) | (5Z,8Z,11Z,14Z,17Z)-eicosapentaenoyl-CoA + L-carnitine -> pmet_HMR_2720 | cytosol | - | CPT1A or CPT1C or CPT1B | -
(No1) | 0.0057438 prot_P50416 [extracellular] + pmet_HMR_2720 [cytosol] -> (5Z,8Z,11Z,14Z,17Z)-eicosapentaenoylcarnitine [cytosol] + CoA [cytosol] | several | - | CPT1A | -
(reversible) (arm) | (5Z,8Z,11Z,14Z,17Z)-eicosapentaenoylcarnitine + CoA -> pmet_HMR_2720_REV | cytosol | - | CPT1A or CPT1C or CPT1B | -
(reversible) (No1) | 0.0057438 prot_P50416 [extracellular] + pmet_HMR_2720_REV [cytosol] -> (5Z,8Z,11Z,14Z,17Z)-eicosapentaenoyl-CoA [cytosol] + L-carnitine [cytosol] | several | - | CPT1A | -
(arm) | (7Z,10Z,13Z,16Z,19Z)-docosapentaenoyl-CoA + L-carnitine -> pmet_HMR_2726 | cytosol | - | CPT1A or CPT1C or CPT1B | -
(No1) | 0.0057438 prot_P50416 [extracellular] + pmet_HMR_2726 [cytosol] -> (7Z,10Z,13Z,16Z,19Z)-docosapentaenoylcarnitine [cytosol] + CoA [cytosol] | several | - | CPT1A | -
(reversible) (arm) | (7Z,10Z,13Z,16Z,19Z)-docosapentaenoylcarnitine + CoA -> pmet_HMR_2726_REV | cytosol | - | CPT1A or CPT1C or CPT1B | -
(reversible) (No1) | 0.0057438 prot_P50416 [extracellular] + pmet_HMR_2726_REV [cytosol] -> (7Z,10Z,13Z,16Z,19Z)-docosapentaenoyl-CoA [cytosol] + L-carnitine [cytosol] | several | - | CPT1A | -
(arm) | (4Z,7Z,10Z,13Z,16Z,19Z)-docosahexaenoyl-CoA + L-carnitine -> pmet_HMR_2730 | cytosol | - | CPT1A or CPT1C or CPT1B | -
(No1) | 0.0057438 prot_P50416 [extracellular] + pmet_HMR_2730 [cytosol] -> CoA [cytosol] + docosahexaenoylcarnitine [cytosol] | several | - | CPT1A | -
(reversible) (arm) | CoA + docosahexaenoylcarnitine -> pmet_HMR_2730_REV | cytosol | - | CPT1A or CPT1C or CPT1B | -
(reversible) (No1) | 0.0057438 prot_P50416 [extracellular] + pmet_HMR_2730_REV [cytosol] -> (4Z,7Z,10Z,13Z,16Z,19Z)-docosahexaenoyl-CoA [cytosol] + L-carnitine [cytosol] | several | - | CPT1A | -
(arm) | (11Z,14Z,17Z)-eicosatrienoyl-CoA + L-carnitine -> pmet_HMR_2733 | cytosol | - | CPT1A or CPT1C or CPT1B | -
(No1) | 0.0057438 prot_P50416 [extracellular] + pmet_HMR_2733 [cytosol] -> (11Z,14Z,17Z)-eicosatrienoylcarnitine [cytosol] + CoA [cytosol] | several | - | CPT1A | -
(reversible) (arm) | (11Z,14Z,17Z)-eicosatrienoylcarnitine + CoA -> pmet_HMR_2733_REV | cytosol | - | CPT1A or CPT1C or CPT1B | -
(reversible) (No1) | 0.0057438 prot_P50416 [extracellular] + pmet_HMR_2733_REV [cytosol] -> (11Z,14Z,17Z)-eicosatrienoyl-CoA [cytosol] + L-carnitine [cytosol] | several | - | CPT1A | -
(arm) | 13,16,19-docosatrienoyl-CoA + L-carnitine -> pmet_HMR_2736 | cytosol | - | CPT1A or CPT1C or CPT1B | -
(No1) | 0.0057438 prot_P50416 [extracellular] + pmet_HMR_2736 [cytosol] -> 13,16,19-docosatrienoylcarnitine [cytosol] + CoA [cytosol] | several | - | CPT1A | -
(reversible) (arm) | 13,16,19-docosatrienoylcarnitine + CoA -> pmet_HMR_2736_REV | cytosol | - | CPT1A or CPT1C or CPT1B | -
(reversible) (No1) | 0.0057438 prot_P50416 [extracellular] + pmet_HMR_2736_REV [cytosol] -> 13,16,19-docosatrienoyl-CoA [cytosol] + L-carnitine [cytosol] | several | - | CPT1A | -
(arm) | 10,13,16,19-docosatetraenoyl-CoA + L-carnitine -> pmet_HMR_2739 | cytosol | - | CPT1A or CPT1C or CPT1B | -
(No1) | 0.0057438 prot_P50416 [extracellular] + pmet_HMR_2739 [cytosol] -> 10,13,16,19-docosatetraenoylcarnitine [cytosol] + CoA [cytosol] | several | - | CPT1A | -
(reversible) (arm) | 10,13,16,19-docosatetraenoylcarnitine + CoA -> pmet_HMR_2739_REV | cytosol | - | CPT1A or CPT1C or CPT1B | -
(reversible) (No1) | 0.0057438 prot_P50416 [extracellular] + pmet_HMR_2739_REV [cytosol] -> 10,13,16,19-docosatetraenoyl-CoA [cytosol] + L-carnitine [cytosol] | several | - | CPT1A | -
(arm) | (7Z,10Z,13Z,16Z)-docosatetraenoyl-CoA + L-carnitine -> pmet_HMR_2759 | cytosol | - | CPT1A or CPT1C or CPT1B | -
(No1) | 0.0057438 prot_P50416 [extracellular] + pmet_HMR_2759 [cytosol] -> CoA [cytosol] + ocosatetraenoylcarnitine [cytosol] | several | - | CPT1A | -
(reversible) (arm) | CoA + ocosatetraenoylcarnitine -> pmet_HMR_2759_REV | cytosol | - | CPT1A or CPT1C or CPT1B | -
(reversible) (No1) | 0.0057438 prot_P50416 [extracellular] + pmet_HMR_2759_REV [cytosol] -> (7Z,10Z,13Z,16Z)-docosatetraenoyl-CoA [cytosol] + L-carnitine [cytosol] | several | - | CPT1A | -
(arm) | (4Z,7Z,10Z,13Z,16Z)-docosapentaenoyl-CoA + L-carnitine -> pmet_HMR_2762 | cytosol | - | CPT1A or CPT1C or CPT1B | -
(No1) | 0.0057438 prot_P50416 [extracellular] + pmet_HMR_2762 [cytosol] -> (4Z,7Z,10Z,13Z,16Z)-docosapentaenoylcarnitine [cytosol] + CoA [cytosol] | several | - | CPT1A | -
(reversible) (arm) | (4Z,7Z,10Z,13Z,16Z)-docosapentaenoylcarnitine + CoA -> pmet_HMR_2762_REV | cytosol | - | CPT1A or CPT1C or CPT1B | -
(reversible) (No1) | 0.0057438 prot_P50416 [extracellular] + pmet_HMR_2762_REV [cytosol] -> (4Z,7Z,10Z,13Z,16Z)-docosapentaenoyl-CoA [cytosol] + L-carnitine [cytosol] | several | - | CPT1A | -
(arm) | (11Z,14Z)-eicosadienoyl-CoA + L-carnitine -> pmet_HMR_2768 | cytosol | - | CPT1A or CPT1C or CPT1B | -
(No1) | 0.0057438 prot_P50416 [extracellular] + pmet_HMR_2768 [cytosol] -> CoA [cytosol] + eicosadienoylcarnitine [cytosol] | several | - | CPT1A | -
(reversible) (arm) | CoA + eicosadienoylcarnitine -> pmet_HMR_2768_REV | cytosol | - | CPT1A or CPT1C or CPT1B | -
(reversible) (No1) | 0.0057438 prot_P50416 [extracellular] + pmet_HMR_2768_REV [cytosol] -> (11Z,14Z)-eicosadienoyl-CoA [cytosol] + L-carnitine [cytosol] | several | - | CPT1A | -
(arm) | (13Z,16Z)-docosadienoyl-CoA + L-carnitine -> pmet_HMR_2771 | cytosol | - | CPT1A or CPT1C or CPT1B | -
(No1) | 0.0057438 prot_P50416 [extracellular] + pmet_HMR_2771 [cytosol] -> (13Z,16Z)-docosadienoylcarnitine [cytosol] + CoA [cytosol] + H+ [cytosol] | several | - | CPT1A | -
(reversible) (arm) | (13Z,16Z)-docosadienoylcarnitine + CoA + H+ -> pmet_HMR_2771_REV | cytosol | - | CPT1A or CPT1C or CPT1B | -
(reversible) (No1) | 0.0057438 prot_P50416 [extracellular] + pmet_HMR_2771_REV [cytosol] -> (13Z,16Z)-docosadienoyl-CoA [cytosol] + L-carnitine [cytosol] | several | - | CPT1A | -
(arm) | 10,13,16-docosatrienoyl-CoA + L-carnitine -> pmet_HMR_2774 | cytosol | - | CPT1A or CPT1C or CPT1B | -
(No1) | 0.0057438 prot_P50416 [extracellular] + pmet_HMR_2774 [cytosol] -> 10,13,16-docosatrienoylcarnitine [cytosol] + CoA [cytosol] | several | - | CPT1A | -
(reversible) (arm) | 10,13,16-docosatrienoylcarnitine + CoA -> pmet_HMR_2774_REV | cytosol | - | CPT1A or CPT1C or CPT1B | -
(reversible) (No1) | 0.0057438 prot_P50416 [extracellular] + pmet_HMR_2774_REV [cytosol] -> 10,13,16-docosatrienoyl-CoA [cytosol] + L-carnitine [cytosol] | several | - | CPT1A | -
(arm) | 12,15,18,21-tetracosatetraenoyl-CoA + L-carnitine -> pmet_HMR_2877 | cytosol | - | CPT1A or CPT1C or CPT1B | -
(No1) | 0.0057438 prot_P50416 [extracellular] + pmet_HMR_2877 [cytosol] -> 12,15,18,21-tetracosatetraenoylcarnitine [cytosol] + CoA [cytosol] | several | - | CPT1A | -
(reversible) (arm) | 12,15,18,21-tetracosatetraenoylcarnitine + CoA -> pmet_HMR_2877_REV | cytosol | - | CPT1A or CPT1C or CPT1B | -
(reversible) (No1) | 0.0057438 prot_P50416 [extracellular] + pmet_HMR_2877_REV [cytosol] -> 12,15,18,21-tetracosatetraenoyl-CoA [cytosol] + L-carnitine [cytosol] | several | - | CPT1A | -
(reversible) (arm) | acetyl-CoA + L-carnitine -> pmet_HMR_2591_REV | cytosol | - | CPT1A or CPT1C or CPT1B | -
(reversible) (No1) | 0.0057438 prot_P50416 [extracellular] + pmet_HMR_2591_REV [cytosol] -> CoA [cytosol] + O-acetylcarnitine [cytosol] | several | - | CPT1A | -
(arm) | CoA + O-acetylcarnitine -> pmet_HMR_2591 | cytosol | - | CPT1A or CPT1C or CPT1B | -
(No1) | 0.0057438 prot_P50416 [extracellular] + pmet_HMR_2591 [cytosol] -> acetyl-CoA [cytosol] + L-carnitine [cytosol] | several | - | CPT1A | -
(reversible) (arm) | L-carnitine + propanoyl-CoA -> pmet_HMR_2594_REV | cytosol | - | CPT1A or CPT1C or CPT1B | -
(reversible) (No1) | 0.0057438 prot_P50416 [extracellular] + pmet_HMR_2594_REV [cytosol] -> CoA [cytosol] + O-propanoylcarnitine [cytosol] | several | - | CPT1A | -
(arm) | CoA + O-propanoylcarnitine -> pmet_HMR_2594 | cytosol | - | CPT1A or CPT1C or CPT1B | -
(No1) | 0.0057438 prot_P50416 [extracellular] + pmet_HMR_2594 [cytosol] -> L-carnitine [cytosol] + propanoyl-CoA [cytosol] | several | - | CPT1A | -
(reversible) (arm) | L-carnitine + malonyl-CoA -> pmet_HMR_2599_REV | cytosol | - | CPT1A or CPT1C or CPT1B | -
(reversible) (No1) | 0.0057438 prot_P50416 [extracellular] + pmet_HMR_2599_REV [cytosol] -> CoA [cytosol] + malonyl-carnitin [cytosol] | several | - | CPT1A | -
(arm) | CoA + malonyl-carnitin -> pmet_HMR_2599 | cytosol | - | CPT1A or CPT1C or CPT1B | -
(No1) | 0.0057438 prot_P50416 [extracellular] + pmet_HMR_2599 [cytosol] -> L-carnitine [cytosol] + malonyl-CoA [cytosol] | several | - | CPT1A | -
(reversible) (arm) | lauroyl-CoA + L-carnitine -> pmet_HMR_2602_REV | cytosol | - | CPT1A or CPT1C or CPT1B | -
(reversible) (No1) | 0.0057438 prot_P50416 [extracellular] + pmet_HMR_2602_REV [cytosol] -> CoA [cytosol] + dodecanoylcarnitine [cytosol] | several | - | CPT1A | -
(arm) | CoA + dodecanoylcarnitine -> pmet_HMR_2602 | cytosol | - | CPT1A or CPT1C or CPT1B | -
(No1) | 0.0057438 prot_P50416 [extracellular] + pmet_HMR_2602 [cytosol] -> lauroyl-CoA [cytosol] + L-carnitine [cytosol] | several | - | CPT1A | -
(reversible) (arm) | L-carnitine + tridecanoyl-CoA -> pmet_HMR_2605_REV | cytosol | - | CPT1A or CPT1C or CPT1B | -
(reversible) (No1) | 0.0057438 prot_P50416 [extracellular] + pmet_HMR_2605_REV [cytosol] -> CoA [cytosol] + tridecanoylcarnitine [cytosol] | several | - | CPT1A | -
(arm) | CoA + tridecanoylcarnitine -> pmet_HMR_2605 | cytosol | - | CPT1A or CPT1C or CPT1B | -
(No1) | 0.0057438 prot_P50416 [extracellular] + pmet_HMR_2605 [cytosol] -> L-carnitine [cytosol] + tridecanoyl-CoA [cytosol] | several | - | CPT1A | -
(reversible) (arm) | L-carnitine + myristoyl-CoA -> pmet_HMR_2608_REV | cytosol | - | CPT1A or CPT1C or CPT1B | -
(reversible) (No1) | 0.0057438 prot_P50416 [extracellular] + pmet_HMR_2608_REV [cytosol] -> CoA [cytosol] + tetradecanoylcarnitine [cytosol] | several | - | CPT1A | -
(arm) | CoA + tetradecanoylcarnitine -> pmet_HMR_2608 | cytosol | - | CPT1A or CPT1C or CPT1B | -
(No1) | 0.0057438 prot_P50416 [extracellular] + pmet_HMR_2608 [cytosol] -> L-carnitine [cytosol] + myristoyl-CoA [cytosol] | several | - | CPT1A | -
(reversible) (arm) | L-carnitine + pentadecanoyl-CoA -> pmet_HMR_2623_REV | cytosol | - | CPT1A or CPT1C or CPT1B | -
(reversible) (No1) | 0.0057438 prot_P50416 [extracellular] + pmet_HMR_2623_REV [cytosol] -> CoA [cytosol] + pentadecanoylcarnitine [cytosol] | several | - | CPT1A | -
(arm) | CoA + pentadecanoylcarnitine -> pmet_HMR_2623 | cytosol | - | CPT1A or CPT1C or CPT1B | -
(No1) | 0.0057438 prot_P50416 [extracellular] + pmet_HMR_2623 [cytosol] -> L-carnitine [cytosol] + pentadecanoyl-CoA [cytosol] | several | - | CPT1A | -
(reversible) (arm) | L-carnitine + palmitoyl-CoA -> pmet_HMR_2626_REV | cytosol | - | CPT1A or CPT1C or CPT1B | -
(reversible) (No1) | 0.0057438 prot_P50416 [extracellular] + pmet_HMR_2626_REV [cytosol] -> CoA [cytosol] + L-palmitoylcarnitine [cytosol] | several | - | CPT1A | -
(arm) | CoA + L-palmitoylcarnitine -> pmet_HMR_2626 | cytosol | - | CPT1A or CPT1C or CPT1B | -
(No1) | 0.0057438 prot_P50416 [extracellular] + pmet_HMR_2626 [cytosol] -> L-carnitine [cytosol] + palmitoyl-CoA [cytosol] | several | - | CPT1A | -
(reversible) (arm) | L-carnitine + palmitoleoyl-CoA -> pmet_HMR_2636_REV | cytosol | - | CPT1A or CPT1C or CPT1B | -
(reversible) (No1) | 0.0057438 prot_P50416 [extracellular] + pmet_HMR_2636_REV [cytosol] -> CoA [cytosol] + palmitoleoyl-carnitine [cytosol] | several | - | CPT1A | -
(arm) | CoA + palmitoleoyl-carnitine -> pmet_HMR_2636 | cytosol | - | CPT1A or CPT1C or CPT1B | -
(No1) | 0.0057438 prot_P50416 [extracellular] + pmet_HMR_2636 [cytosol] -> L-carnitine [cytosol] + palmitoleoyl-CoA [cytosol] | several | - | CPT1A | -
(reversible) (arm) | heptadecanoyl-CoA + L-carnitine -> pmet_HMR_2642_REV | cytosol | - | CPT1A or CPT1C or CPT1B | -
(reversible) (No1) | 0.0057438 prot_P50416 [extracellular] + pmet_HMR_2642_REV [cytosol] -> CoA [cytosol] + heptadecanoylcarnitine [cytosol] | several | - | CPT1A | -
(arm) | CoA + heptadecanoylcarnitine -> pmet_HMR_2642 | cytosol | - | CPT1A or CPT1C or CPT1B | -
(No1) | 0.0057438 prot_P50416 [extracellular] + pmet_HMR_2642 [cytosol] -> heptadecanoyl-CoA [cytosol] + L-carnitine [cytosol] | several | - | CPT1A | -
(reversible) (arm) | L-carnitine + stearoyl-CoA -> pmet_HMR_2654_REV | cytosol | - | CPT1A or CPT1C or CPT1B | -
(reversible) (No1) | 0.0057438 prot_P50416 [extracellular] + pmet_HMR_2654_REV [cytosol] -> CoA [cytosol] + stearoylcarnitine [cytosol] | several | - | CPT1A | -
(arm) | CoA + stearoylcarnitine -> pmet_HMR_2654 | cytosol | - | CPT1A or CPT1C or CPT1B | -
(No1) | 0.0057438 prot_P50416 [extracellular] + pmet_HMR_2654 [cytosol] -> L-carnitine [cytosol] + stearoyl-CoA [cytosol] | several | - | CPT1A | -
(reversible) (arm) | cis-vaccenoyl-CoA + L-carnitine -> pmet_HMR_2660_REV | cytosol | - | CPT1A or CPT1C or CPT1B | -
(reversible) (No1) | 0.0057438 prot_P50416 [extracellular] + pmet_HMR_2660_REV [cytosol] -> CoA [cytosol] + octadecenoylcarnitine(7) [cytosol] | several | - | CPT1A | -
(arm) | CoA + octadecenoylcarnitine(7) -> pmet_HMR_2660 | cytosol | - | CPT1A or CPT1C or CPT1B | -
(No1) | 0.0057438 prot_P50416 [extracellular] + pmet_HMR_2660 [cytosol] -> cis-vaccenoyl-CoA [cytosol] + L-carnitine [cytosol] | several | - | CPT1A | -
(reversible) (arm) | L-carnitine + oleoyl-CoA -> pmet_HMR_2663_REV | cytosol | - | CPT1A or CPT1C or CPT1B | -
(reversible) (No1) | 0.0057438 prot_P50416 [extracellular] + pmet_HMR_2663_REV [cytosol] -> CoA [cytosol] + L-oleoylcarnitine [cytosol] | several | - | CPT1A | -
(arm) | CoA + L-oleoylcarnitine -> pmet_HMR_2663 | cytosol | - | CPT1A or CPT1C or CPT1B | -
(No1) | 0.0057438 prot_P50416 [extracellular] + pmet_HMR_2663 [cytosol] -> L-carnitine [cytosol] + oleoyl-CoA [cytosol] | several | - | CPT1A | -
(reversible) (arm) | L-carnitine + nonadecanoyl-CoA -> pmet_HMR_2675_REV | cytosol | - | CPT1A or CPT1C or CPT1B | -
(reversible) (No1) | 0.0057438 prot_P50416 [extracellular] + pmet_HMR_2675_REV [cytosol] -> CoA [cytosol] + nonadecanoylcarnitine [cytosol] | several | - | CPT1A | -
(arm) | CoA + nonadecanoylcarnitine -> pmet_HMR_2675 | cytosol | - | CPT1A or CPT1C or CPT1B | -
(No1) | 0.0057438 prot_P50416 [extracellular] + pmet_HMR_2675 [cytosol] -> L-carnitine [cytosol] + nonadecanoyl-CoA [cytosol] | several | - | CPT1A | -
(reversible) (arm) | eicosanoyl-CoA + L-carnitine -> pmet_HMR_2678_REV | cytosol | - | CPT1A or CPT1C or CPT1B | -
(reversible) (No1) | 0.0057438 prot_P50416 [extracellular] + pmet_HMR_2678_REV [cytosol] -> CoA [cytosol] + eicosanoylcarnitine [cytosol] | several | - | CPT1A | -
(arm) | CoA + eicosanoylcarnitine -> pmet_HMR_2678 | cytosol | - | CPT1A or CPT1C or CPT1B | -
(No1) | 0.0057438 prot_P50416 [extracellular] + pmet_HMR_2678 [cytosol] -> eicosanoyl-CoA [cytosol] + L-carnitine [cytosol] | several | - | CPT1A | -
(reversible) (arm) | heneicosanoyl-CoA + L-carnitine -> pmet_HMR_2699_REV | cytosol | - | CPT1A or CPT1C or CPT1B | -
(reversible) (No1) | 0.0057438 prot_P50416 [extracellular] + pmet_HMR_2699_REV [cytosol] -> CoA [cytosol] + heneicosanoylcarnitine [cytosol] | several | - | CPT1A | -
(arm) | CoA + heneicosanoylcarnitine -> pmet_HMR_2699 | cytosol | - | CPT1A or CPT1C or CPT1B | -
(No1) | 0.0057438 prot_P50416 [extracellular] + pmet_HMR_2699 [cytosol] -> heneicosanoyl-CoA [cytosol] + L-carnitine [cytosol] | several | - | CPT1A | -
(reversible) (arm) | docosanoyl-CoA + L-carnitine -> pmet_HMR_2702_REV | cytosol | - | CPT1A or CPT1C or CPT1B | -
(reversible) (No1) | 0.0057438 prot_P50416 [extracellular] + pmet_HMR_2702_REV [cytosol] -> CoA [cytosol] + docosanoylcarnitine [cytosol] | several | - | CPT1A | -
(arm) | CoA + docosanoylcarnitine -> pmet_HMR_2702 | cytosol | - | CPT1A or CPT1C or CPT1B | -
(No1) | 0.0057438 prot_P50416 [extracellular] + pmet_HMR_2702 [cytosol] -> docosanoyl-CoA [cytosol] + L-carnitine [cytosol] | several | - | CPT1A | -
(reversible) (arm) | L-carnitine + linolenoyl-CoA -> pmet_HMR_2711_REV | cytosol | - | CPT1A or CPT1C or CPT1B | -
(reversible) (No1) | 0.0057438 prot_P50416 [extracellular] + pmet_HMR_2711_REV [cytosol] -> CoA [cytosol] + octadecatrienoylcarnitine [cytosol] | several | - | CPT1A | -
(arm) | CoA + octadecatrienoylcarnitine -> pmet_HMR_2711 | cytosol | - | CPT1A or CPT1C or CPT1B | -
(No1) | 0.0057438 prot_P50416 [extracellular] + pmet_HMR_2711 [cytosol] -> L-carnitine [cytosol] + linolenoyl-CoA [cytosol] | several | - | CPT1A | -
(reversible) (arm) | L-carnitine + linoleoyl-CoA -> pmet_HMR_2742_REV | cytosol | - | CPT1A or CPT1C or CPT1B | -
(reversible) (No1) | 0.0057438 prot_P50416 [extracellular] + pmet_HMR_2742_REV [cytosol] -> CoA [cytosol] + linoleic-carnitine [cytosol] | several | - | CPT1A | -
(arm) | CoA + linoleic-carnitine -> pmet_HMR_2742 | cytosol | - | CPT1A or CPT1C or CPT1B | -
(No1) | 0.0057438 prot_P50416 [extracellular] + pmet_HMR_2742 [cytosol] -> L-carnitine [cytosol] + linoleoyl-CoA [cytosol] | several | - | CPT1A | -
(reversible) (arm) | gamma-linolenoyl-CoA + L-carnitine -> pmet_HMR_2746_REV | cytosol | - | CPT1A or CPT1C or CPT1B | -
(reversible) (No1) | 0.0057438 prot_P50416 [extracellular] + pmet_HMR_2746_REV [cytosol] -> CoA [cytosol] + gamma-linolenoylcarnitine [cytosol] | several | - | CPT1A | -
(arm) | CoA + gamma-linolenoylcarnitine -> pmet_HMR_2746 | cytosol | - | CPT1A or CPT1C or CPT1B | -
(No1) | 0.0057438 prot_P50416 [extracellular] + pmet_HMR_2746 [cytosol] -> gamma-linolenoyl-CoA [cytosol] + L-carnitine [cytosol] | several | - | CPT1A | -
(reversible) (arm) | dihomo-gamma-linolenoyl-CoA + L-carnitine -> pmet_HMR_2752_REV | cytosol | - | CPT1A or CPT1C or CPT1B | -
(reversible) (No1) | 0.0057438 prot_P50416 [extracellular] + pmet_HMR_2752_REV [cytosol] -> CoA [cytosol] + eicosatrienoylcarnitine [cytosol] | several | - | CPT1A | -
(arm) | CoA + eicosatrienoylcarnitine -> pmet_HMR_2752 | cytosol | - | CPT1A or CPT1C or CPT1B | -
(No1) | 0.0057438 prot_P50416 [extracellular] + pmet_HMR_2752 [cytosol] -> dihomo-gamma-linolenoyl-CoA [cytosol] + L-carnitine [cytosol] | several | - | CPT1A | -
(reversible) (arm) | arachidonyl-CoA + L-carnitine -> pmet_HMR_2755_REV | cytosol | - | CPT1A or CPT1C or CPT1B | -
(reversible) (No1) | 0.0057438 prot_P50416 [extracellular] + pmet_HMR_2755_REV [cytosol] -> arachidonyl-carnitine [cytosol] + CoA [cytosol] | several | - | CPT1A | -
(arm) | arachidonyl-carnitine + CoA -> pmet_HMR_2755 | cytosol | - | CPT1A or CPT1C or CPT1B | -
(No1) | 0.0057438 prot_P50416 [extracellular] + pmet_HMR_2755 [cytosol] -> arachidonyl-CoA [cytosol] + L-carnitine [cytosol] | several | - | CPT1A | -
(reversible) (arm) | L-carnitine + octanoyl-CoA -> pmet_HMR_3032_REV | cytosol | - | CPT1A or CPT1C or CPT1B | -
(reversible) (No1) | 0.0057438 prot_P50416 [extracellular] + pmet_HMR_3032_REV [cytosol] -> CoA [cytosol] + L-octanoylcarnitine [cytosol] | several | - | CPT1A | -
(arm) | CoA + L-octanoylcarnitine -> pmet_HMR_3032 | cytosol | - | CPT1A or CPT1C or CPT1B | -
(No1) | 0.0057438 prot_P50416 [extracellular] + pmet_HMR_3032 [cytosol] -> L-carnitine [cytosol] + octanoyl-CoA [cytosol] | several | - | CPT1A | -
(No2) | 0.0057438 prot_Q8TCG5 [extracellular] + pmet_HMR_3032 [cytosol] -> L-carnitine [cytosol] + octanoyl-CoA [cytosol] | several | - | CPT1C | -
(No3) | 0.0057438 prot_Q92523 [extracellular] + pmet_HMR_3032 [cytosol] -> L-carnitine [cytosol] + octanoyl-CoA [cytosol] | several | - | CPT1B | -
(reversible) (No2) | 0.0057438 prot_Q8TCG5 [extracellular] + pmet_HMR_3032_REV [cytosol] -> CoA [cytosol] + L-octanoylcarnitine [cytosol] | several | - | CPT1C | -
(reversible) (No3) | 0.0057438 prot_Q92523 [extracellular] + pmet_HMR_3032_REV [cytosol] -> CoA [cytosol] + L-octanoylcarnitine [cytosol] | several | - | CPT1B | -
(No2) | 0.0057438 prot_Q8TCG5 [extracellular] + pmet_HMR_2755 [cytosol] -> arachidonyl-CoA [cytosol] + L-carnitine [cytosol] | several | - | CPT1C | -
(No3) | 0.0057438 prot_Q92523 [extracellular] + pmet_HMR_2755 [cytosol] -> arachidonyl-CoA [cytosol] + L-carnitine [cytosol] | several | - | CPT1B | -
(reversible) (No2) | 0.0057438 prot_Q8TCG5 [extracellular] + pmet_HMR_2755_REV [cytosol] -> arachidonyl-carnitine [cytosol] + CoA [cytosol] | several | - | CPT1C | -
(reversible) (No3) | 0.0057438 prot_Q92523 [extracellular] + pmet_HMR_2755_REV [cytosol] -> arachidonyl-carnitine [cytosol] + CoA [cytosol] | several | - | CPT1B | -
(No2) | 0.0057438 prot_Q8TCG5 [extracellular] + pmet_HMR_2752 [cytosol] -> dihomo-gamma-linolenoyl-CoA [cytosol] + L-carnitine [cytosol] | several | - | CPT1C | -
(No3) | 0.0057438 prot_Q92523 [extracellular] + pmet_HMR_2752 [cytosol] -> dihomo-gamma-linolenoyl-CoA [cytosol] + L-carnitine [cytosol] | several | - | CPT1B | -
(reversible) (No2) | 0.0057438 prot_Q8TCG5 [extracellular] + pmet_HMR_2752_REV [cytosol] -> CoA [cytosol] + eicosatrienoylcarnitine [cytosol] | several | - | CPT1C | -
(reversible) (No3) | 0.0057438 prot_Q92523 [extracellular] + pmet_HMR_2752_REV [cytosol] -> CoA [cytosol] + eicosatrienoylcarnitine [cytosol] | several | - | CPT1B | -
(No2) | 0.0057438 prot_Q8TCG5 [extracellular] + pmet_HMR_2746 [cytosol] -> gamma-linolenoyl-CoA [cytosol] + L-carnitine [cytosol] | several | - | CPT1C | -
(No3) | 0.0057438 prot_Q92523 [extracellular] + pmet_HMR_2746 [cytosol] -> gamma-linolenoyl-CoA [cytosol] + L-carnitine [cytosol] | several | - | CPT1B | -
(reversible) (No2) | 0.0057438 prot_Q8TCG5 [extracellular] + pmet_HMR_2746_REV [cytosol] -> CoA [cytosol] + gamma-linolenoylcarnitine [cytosol] | several | - | CPT1C | -
(reversible) (No3) | 0.0057438 prot_Q92523 [extracellular] + pmet_HMR_2746_REV [cytosol] -> CoA [cytosol] + gamma-linolenoylcarnitine [cytosol] | several | - | CPT1B | -
(No2) | 0.0057438 prot_Q8TCG5 [extracellular] + pmet_HMR_2742 [cytosol] -> L-carnitine [cytosol] + linoleoyl-CoA [cytosol] | several | - | CPT1C | -
(No3) | 0.0057438 prot_Q92523 [extracellular] + pmet_HMR_2742 [cytosol] -> L-carnitine [cytosol] + linoleoyl-CoA [cytosol] | several | - | CPT1B | -